Brevundimonas-naejangsanensis (paromita98/RECONSTRUCTION-OF-GENOME-SCALE-METABOLIC-MODEL): naringenin biosynthesis (engineered)
Organism: Brevundimonas naejangsanensis
10 reactions and 2 genes.

- L-Phenylalanine -> NH3 + (E)-Cinnamate in the cytosol. L-phenylalanine ammonia-lyase (trans-cinnamate-forming) (EC 4.3.1.23, 4.3.1.25), encoded by NZ_CP032707_1_2440096_2438627. KEGG R00697; MetaNetX MNXR106649.
- L-Tyrosine -> NH3 + 4-Coumarate in the cytosol. L-tyrosine ammonia-lyase (trans-p-hydroxycinnamate-forming) (EC 4.3.1.23, 4.3.1.25), encoded by NZ_CP032707_1_2440096_2438627. KEGG R00737; MetaNetX MNXR106661.
- ATP + CoA + Ferulate -> PPi + H+ + AMP + Feruloyl-CoA in the cytosol. Ferulate:CoA ligase (AMP-forming) (EC 6.2.1.34), encoded by NZ_CP032707_1_187914_189416. KEGG R02194; MetaNetX MNXR99582.
- Isosalipurpol -> Naringenin in the cytosol. flavanone lyase (decyclizing) (EC 5.5.1.6), no gene assigned. KEGG R02446; MetaNetX MNXR107511.
- 2'-Hydroxychalcone -> Flavanone in the cytosol. Flavanone lyase (decyclizing) (EC 5.5.1.6), no gene assigned. KEGG R02898; MetaNetX MNXR107811.
- Isoliquiritigenin -> Liquiritigenin in the cytosol. flavanone lyase (decyclizing) (EC 5.5.1.6), no gene assigned. KEGG R06556; MetaNetX MNXR110347.
- Pinocembrin chalcone -> Pinocembrin in the cytosol. flavanone lyase (decyclizing) (EC 5.5.1.6), no gene assigned. KEGG R07990; MetaNetX MNXR111573.
- Butein -> Butin in the cytosol. flavanone lyase (decyclizing) (EC 5.5.1.6), no gene assigned. KEGG R07995; MetaNetX MNXR111578.
- 2'-Hydroxychalcone -> (2S)-Flavanone in the cytosol. Flavanone lyase (decyclizing) (EC 5.5.1.6), no gene assigned.
- Taxifolin <-> Alphitonin-c0 in the cytosol. Taxofolin isomerase (EC 5.5.1.6), no gene assigned.